Organism: Saccharomyces cerevisiae
Category: Metabolite Pathway / Metabolic

Summary
The biosynthesis of cardiolipin (CL) begins in the endoplasmic reticulum. Glycerone phosphate interacts with an NADPH resulting in the release of NADP and glycerol 3-phosphate. Glycerol 3-phosphate reacts with glycerol-3-phosphate O-acyltransferase resulting in the release of 1-acyl-sn-glycerol 3-phosphate (lysophosphatidic acid or LysoPA). The resulting compound reacts with an acyl-CoA via lysophosphatidate acyltransferase, resulting in the release of a phosphatidic acid (PA or 1,2-diacyl-sn-glycerol 3-phosphate). Phosphatidic acid is transported to the mitochondrial outer membrane. Once in, it gets transported into the mitochondrial inner membrane. The phosphatidic acid reacts with cytidine triphosphate through a phosphatidate cytidyltransferase resulting in the release of a CDP-diacylglycerol (CDP-DG). The resulting compound reacts with a glycerol 3-phosphate through a CDP-diacylglycerol-glycerol-3-phosphate 3-phosphatidyltransferase resulting in the release of cytidine monophosphate and phosphatidylglycerophosphate (PGP). PGP reacts with phosphatidylglycerophosphatase GEP4 resulting in the release of phosphatidylglycerol (PG). PG reacts with a CDP-DG through a cardiolipin synthase resulting in the release of CL and cytidine monophosphate. Cardiolipin remodelling begins with the removal of an acyl chain to form 1-monolysocardiolipin (1-MLCL) via the lipase Cld1p. This is followed by the enzyme Taz1p transferring an acyl chain from a phospholipid (e.g. phosphatidylcholine) to reform cardiolipin.

Proteins
Glycerol-3-phosphate O-acyltransferase 2 (GPT2, P36148); Glycerol-3-phosphate O-acyltransferase 1 (SCT1, P32784); acyl-CoA:lyso-phospholipid acyltransferase (ALE1, Q08548); Probable 1-acyl-sn-glycerol-3-phosphate acyltransferase (SLC1, P33333); Lipase 4 (TGL4, P36165); Lysophosphatidic acid:oleoyl-CoA acyltransferase 1 (LOA1, Q06508); Lipase 5 (TGL5, Q12043); CDP-diacylglycerol--glycerol-3-phosphate 3-phosphatidyltransferase (PGS1, P25578); Phosphatidate cytidylyltransferase, mitochondrial (TAM41, P53230); Phosphatidylglycerophosphatase GEP4, mitochondrial (GEP4, P38812); Protein UPS1, mitochondrial (UPS1, Q05776); Mitochondrial distribution and morphology protein 34 (MDM34, P53083); Phosphatidate cytidylyltransferase (CDS1, P38221); Mitochondrial distribution and morphology protein 35 (MDM35, O60200); Maintenance of mitochondrial morphology protein 1 (MMM1, P41800); Mitochondrial distribution and morphology protein 10 (MDM10, P18409); Mitochondrial distribution and morphology protein 12 (MDM12, Q92328); Cardiolipin synthase (CMP-forming) (CRD1, Q07560); lipase Cldp1 (CENPK1137D_3078, N1P9W4); transacylase Taz1p (CENPK1137D_1833, N1NWI7)

Metabolites
(2E)-Hexadecenoyl-CoA; 1-MLCL(0:0/16:0/16:0/16:0); 1-palmitoylglycerol 3-phosphate; 2-MLCL(16:0/16:0/16:0/0:0); CDP-DG(10:0/16:1(11Z)); CDP-DG(20:1(11Z)/24:1(9Z)); CL(10:0/16:1(11Z)/20:1(11Z)/24:1(9Z)); Coenzyme A; Cytidine monophosphate; Cytidine triphosphate; Glycerol 3-phosphate; Glycerone phosphate; Hydrogen Ion; NADP; NADPH; PA(10:0/16:1(11Z)); PG(16:0/16:0); PGP(16:0/16:0); Palmityl-CoA; Phosphate; Pyrophosphate; Water

Steps
1. Hydrogen Ion + Glycerone phosphate + NADPH => NADP + Glycerol 3-phosphate
2. (2E)-Hexadecenoyl-CoA + Glycerol 3-phosphate => Coenzyme A + 1-palmitoylglycerol 3-phosphate; catalysed by Glycerol-3-phosphate O-acyltransferase (GPT2, SCT1)
3. Palmityl-CoA + 1-palmitoylglycerol 3-phosphate => Coenzyme A + PA(10:0/16:1(11Z)); catalysed by oleoyl-CoA: lysophosphatidate acyltransferase (LOA1, ALE1, TGL4, SLC1, TGL5)
4. Transport: PA(10:0/16:1(11Z)) [Endoplasmic Reticulum] => PA(10:0/16:1(11Z)) [Mitochondrial Outer Membrane]; transporter: ERMES COMPLEX (MMM1, MDM12, MDM10, MDM34)
5. Transport: PA(10:0/16:1(11Z)) [Mitochondrial Outer Membrane] => PA(10:0/16:1(11Z)) [Inner Membrane]; transporter: Ups1/Mdm35p heterodimer (UPS1, MDM35)
6. PA(10:0/16:1(11Z)) + Cytidine triphosphate + Hydrogen Ion => Pyrophosphate + CDP-DG(10:0/16:1(11Z)); catalysed by Phosphatidate cytidylyltransferase (CDS1, TAM41); EC 2.7.7.41
7. CDP-DG(10:0/16:1(11Z)) + Glycerol 3-phosphate => Cytidine monophosphate + PGP(16:0/16:0) + Hydrogen Ion; catalysed by CDP-diacylglycerol--glycerol-3-phosphate 3-phosphatidyltransferase (PGS1); EC 2.7.8.5
8. Water + PGP(16:0/16:0) => PG(16:0/16:0) + Phosphate; catalysed by Phosphatidylglycerophosphatase GEP4, mitochondrial (GEP4); EC 3.1.3.27
9. PG(16:0/16:0) + CDP-DG(20:1(11Z)/24:1(9Z)) => Cytidine monophosphate + Hydrogen Ion + CL(10:0/16:1(11Z)/20:1(11Z)/24:1(9Z)); catalysed by Cardiolipin synthase (CMP-forming) (CRD1); EC 2.7.8.41
10. CL(10:0/16:1(11Z)/20:1(11Z)/24:1(9Z)) => CL(10:0/16:1(11Z)/20:1(11Z)/24:1(9Z)) (the change is not specified)
11. CL(10:0/16:1(11Z)/20:1(11Z)/24:1(9Z)) => 1-MLCL(0:0/16:0/16:0/16:0); catalysed by lipase Cldp1 (CENPK1137D_3078)
12. 1-MLCL(0:0/16:0/16:0/16:0) => 2-MLCL(16:0/16:0/16:0/0:0)
13. 2-MLCL(16:0/16:0/16:0/0:0) => 2-MLCL(16:0/16:0/16:0/0:0) (the change is not specified)
14. 2-MLCL(16:0/16:0/16:0/0:0) => CL(10:0/16:1(11Z)/20:1(11Z)/24:1(9Z)); catalysed by transacylase Taz1p (CENPK1137D_1833)

References
PMID 8196651, PMID 7961476, PMID 15210723, PMID 7476212, PMID 8789261, PMID 9169874, PMID 11544256, PMID 8196765, PMID 24374639, PMID 7608137, PMID 1332308, PMID 8972579, PMID 8203164

Pathway: Cardiolipin Biosynthesis CL(10:0/16:1(11Z)/20:1(11Z)/24:1(9Z)) (SMP0004638, PW005436)